Alanine, aspartate and glutamate metabolism in Lacticaseibacillus paracasei COM0101
Subsystem of Lactobacillus paracasei COM0101 (Tjmoutinho/Lactobacillus), a genome-scale metabolic model of Lacticaseibacillus paracasei COM0101. It holds 13 reactions and 13 genes.
The model file names no subsystems; reactions are grouped by the subsystem or pathway that their identifiers have in BiGG, VMH, KEGG or MetaCyc, so a group may be only a fragment of its pathway.

1. Succinate-semialdehyde:NADP+ oxidoreductase (rxn00509_c), EC 1.2.1.16, 1.2.1.79
   H2O + NADP + 4-Oxobutanoate -> NADPH + Succinate + 2 H+  (cytosol)
   Genes: 1226299_._3_._peg_._1371

2. N-Acetyl-L-aspartate amidohydrolase (rxn00345_c), EC 3.5.1.15
   H2O + N-Acetyl-L-aspartate <-> Acetate + L-Aspartate  (cytosol)
   Genes: 1226299_._3_._peg_._647

3. L-Aspartate:2-oxoglutarate aminotransferase (rxn00260_c), EC 2.6.1.1
   2-Oxoglutarate + L-Aspartate <-> L-Glutamate + Oxaloacetate  (cytosol)
   Genes: 1226299_._3_._peg_._384

4. L-Glutamate:ammonia ligase (ADP-forming) (rxn00187_c), EC 6.3.1.2
   ATP + NH3 + L-Glutamate -> ADP + Phosphate + L-Glutamine + H+  (cytosol)
   Genes: 1226299_._3_._peg_._81

5. L-Glutamate:NADP+ oxidoreductase (transaminating) (rxn00085_c), EC 1.4.1.13
   NADP + 2 L-Glutamate <-> NADPH + 2-Oxoglutarate + L-Glutamine + H+  (cytosol)
   Genes: 1226299_._3_._peg_._1708 and 1226299_._3_._peg_._1709

6. L-Glutamate:NADP+ oxidoreductase (deaminating) (rxn00184_c), EC 1.4.1.3, 1.4.1.4
   H2O + NADP + L-Glutamate <-> NADPH + NH3 + 2-Oxoglutarate + H+  (cytosol)
   Genes: 1226299_._3_._peg_._2312

7. L-Citrulline:L-aspartate ligase (AMP-forming) (rxn01434_c), EC 6.3.4.5
   ATP + L-Aspartate + Citrulline <-> PPi + AMP + 2 H+ + L-Argininosuccinate  (cytosol)
   Genes: 1226299_._3_._peg_._694

8. 2-(Nomega-L-arginino)succinate arginine-lyase (fumarate-forming) (rxn00802_c), EC 4.3.2.1
   L-Argininosuccinate <-> L-Arginine + Fumarate  (cytosol)
   Genes: 1226299_._3_._peg_._695

9. L-Aspartate ammonia-lyase (rxn00347_c), EC 3.5.1.38, 4.3.1.1
   L-Aspartate <-> NH3 + Fumarate  (cytosol)
   Genes: 1226299_._3_._peg_._744

10. Succinate-semialdehyde:NAD+ oxidoreductase (rxn00508_c), EC 1.2.1.16, 1.2.1.24
   H2O + NAD + 4-Oxobutanoate -> NADH + Succinate + 2 H+  (cytosol)
   Genes: 1226299_._3_._peg_._1371

11. Carbon-dioxide:ammonia ligase (ADP-forming,carbamate-phosphorylating) (rxn00113_c), EC 6.3.4.16, 6.3.4.16-
   H2O + 2 ATP + CO2 + NH3 <-> 2 ADP + Phosphate + 3 H+ + Carbamoylphosphate  (cytosol)
   Genes: 1226299_._3_._peg_._1724

12. L-Alanine:NAD+ oxidoreductase (deaminating) (rxn00278_c), EC 1.4.1.1
   H2O + NAD + L-Alanine <-> NADH + NH3 + Pyruvate + H+  (cytosol)
   Genes: 1226299_._3_._peg_._2136

13. L-Asparagine amidohydrolase (rxn00342_c), EC 3.5.1.1, 3.5.1.38
   H2O + L-Asparagine -> NH3 + L-Aspartate  (cytosol)
   Genes: 1226299_._3_._peg_._2457